Amino sugar and nucleotide sugar metabolism - Thermococcus sp. 5-4
KEGG pathway thh00520
Organism: Thermococcus sp. 5-4 (Prokaryotes > Archaea > Methanobacteriota > Thermococcus)
Projected from a reference pathway through KEGG orthologs, so not all of it need apply to this organism.
Class: Metabolism > Carbohydrate metabolism

[UDP-GlcNAc biosynthesis, prokaryotes, Fru-6P => UDP-GlcNAc (module M00909, complete in this genome)]
1. D-Fructose 6-phosphate => D-Glucosamine 6-phosphate. L-Glutamine + D-Fructose 6-phosphate <=> L-Glutamate + D-Glucosamine 6-phosphate (R00768, EC 2.6.1.16). Catalysed by glutamine---fructose-6-phosphate transaminase (isomerizing): glmS (CDI07_04535), CDI07_09420.
2. D-Glucosamine 6-phosphate <=> alpha-D-Glucosamine 1-phosphate. alpha-D-Glucosamine 1-phosphate <=> D-Glucosamine 6-phosphate (R02060, EC 5.4.2.10). Catalysed by phosphoglucosamine mutase: CDI07_07610.
3. alpha-D-Glucosamine 1-phosphate => N-Acetyl-alpha-D-glucosamine 1-phosphate. Acetyl-CoA + alpha-D-Glucosamine 1-phosphate <=> CoA + N-Acetyl-alpha-D-glucosamine 1-phosphate (R05332, EC 2.3.1.157). Catalysed by UDP-N-acetylglucosamine diphosphorylase / glucose-1-phosphate thymidylyltransferase / UDP-N-acetylgalactosamine diphosphorylase / glucosamine-1-phosphate N-acetyltransferase / galactosamine-1-phosphate N-acetyltransferase: CDI07_02450.
4. N-Acetyl-alpha-D-glucosamine 1-phosphate => UDP-N-acetyl-alpha-D-glucosamine. UTP + N-Acetyl-alpha-D-glucosamine 1-phosphate <=> Diphosphate + UDP-N-acetyl-alpha-D-glucosamine (R00416, EC 2.7.7.23). Catalysed by UDP-N-acetylglucosamine diphosphorylase / glucose-1-phosphate thymidylyltransferase / UDP-N-acetylgalactosamine diphosphorylase / glucosamine-1-phosphate N-acetyltransferase / galactosamine-1-phosphate N-acetyltransferase: CDI07_02450.

[GDP-Man biosynthesis, Fru-6P => GDP-Man (module M01000, complete in this genome)]
1. D-Fructose 6-phosphate <=> D-Mannose 6-phosphate. D-Mannose 6-phosphate <=> D-Fructose 6-phosphate (R00772, EC 5.3.1.8). Catalysed by mannose-1-phosphate guanylyltransferase / mannose-6-phosphate isomerase: CDI07_01780.
2. D-Mannose 6-phosphate <=> D-Mannose 1-phosphate (R01818, EC 5.4.2.8). Catalysed by phosphomannomutase / phosphoglucomutase: glmM (CDI07_01790).
3. D-Mannose 1-phosphate <=> GDP-mannose. GTP + D-Mannose 1-phosphate <=> Diphosphate + GDP-mannose (R00885, EC 2.7.7.13). Catalysed by mannose-1-phosphate guanylyltransferase: CDI07_02065, CDI07_03965; mannose-1-phosphate guanylyltransferase / mannose-6-phosphate isomerase: CDI07_01780.

[UDP-Gal biosynthesis, Gal => UDP-Gal (module M00554, complete in this genome)]
1. alpha-D-Galactose => alpha-D-Galactose 1-phosphate. ATP + alpha-D-Galactose <=> ADP + alpha-D-Galactose 1-phosphate (R01092, EC 2.7.1.6). Catalysed by galactokinase: CDI07_08195.
2. alpha-D-Galactose 1-phosphate <=> UDP-alpha-D-galactose. UDP-glucose + alpha-D-Galactose 1-phosphate <=> D-Glucose 1-phosphate + UDP-alpha-D-galactose (R00955, EC 2.7.7.12). Catalysed by UDPglucose--hexose-1-phosphate uridylyltransferase: galT (CDI07_02750).

[UDP-GalNAc biosynthesis, Fru-6P => UDP-GalNAc (module M01002, partly present)]
1. D-Fructose 6-phosphate => D-Glucosamine 6-phosphate. Reaction R00768 (glmS, CDI07_09420), as in step 1 of module M00909.
2. D-Glucosamine 6-phosphate <=> D-Galactosamine 6-phosphate. Reaction R12220. No gene is listed for this step.
3. D-Galactosamine 6-phosphate <=> alpha-D-Galactosamine 1-phosphate. Reaction R12221. No gene is listed for this step.
4. alpha-D-Galactosamine 1-phosphate => N-Acetyl-alpha-D-galactosamine 1-phosphate. Acetyl-CoA + alpha-D-Galactosamine 1-phosphate <=> CoA + N-Acetyl-alpha-D-galactosamine 1-phosphate (R12242, EC 2.3.1.276). Catalysed by UDP-N-acetylglucosamine diphosphorylase / glucose-1-phosphate thymidylyltransferase / UDP-N-acetylgalactosamine diphosphorylase / glucosamine-1-phosphate N-acetyltransferase / galactosamine-1-phosphate N-acetyltransferase: CDI07_02450.
5. N-Acetyl-alpha-D-galactosamine 1-phosphate <=> UDP-N-acetyl-D-galactosamine. UTP + N-Acetyl-alpha-D-galactosamine 1-phosphate <=> Diphosphate + UDP-N-acetyl-D-galactosamine (R10183, EC 2.7.7.83). Catalysed by UDP-N-acetylglucosamine diphosphorylase / glucose-1-phosphate thymidylyltransferase / UDP-N-acetylgalactosamine diphosphorylase / glucosamine-1-phosphate N-acetyltransferase / galactosamine-1-phosphate N-acetyltransferase: CDI07_02450.

[UDP-Glc biosynthesis, Glc => UDP-Glc (module M00549, partly present)]
1. alpha-D-Glucose => alpha-D-Glucose 6-phosphate. Reaction R01786 or R02189. No gene is listed for this step.
2. alpha-D-Glucose 6-phosphate <=> D-Glucose 1-phosphate. D-Glucose 1-phosphate <=> alpha-D-Glucose 6-phosphate (R00959, EC 5.4.2.2). Catalysed by phosphomannomutase / phosphoglucomutase: glmM.
3. D-Glucose 1-phosphate <=> UDP-glucose. UTP + D-Glucose 1-phosphate <=> Diphosphate + UDP-glucose (R00289, EC 2.7.7.9). Catalysed by UTP--glucose-1-phosphate uridylyltransferase: galU (CDI07_00010), galU (CDI07_09310).

[Further reactions]
UDP-glucose => UDP-glucuronate. UDP-glucose + H2O + 2 NAD+ <=> UDP-glucuronate + 2 NADH + 2 H+ (R00286, EC 1.1.1.22). Catalysed by UDPglucose 6-dehydrogenase: CDI07_09315.
UDP-glucose <=> UDP-alpha-D-galactose (R00291, EC 5.1.3.2). Catalysed by UDP-glucose 4-epimerase: CDI07_00020, CDI07_05150.
UDP-N-acetyl-alpha-D-glucosamine <=> UDP-N-acetyl-D-mannosamine (R00420, EC 5.1.3.14). Catalysed by UDP-N-acetylglucosamine 2-epimerase (non-hydrolysing): CDI07_03160.
alpha-D-Glucose 6-phosphate <=> beta-D-Fructose 6-phosphate (R02740, EC 5.3.1.9). Catalysed by glucose-6-phosphate isomerase, archaeal: CDI07_01760.
alpha-D-Glucose 6-phosphate <=> D-Fructose 6-phosphate (R13199, EC 5.3.1.9). Catalysed by glucose-6-phosphate isomerase, archaeal: CDI07_01760.
D-Glucose 1-phosphate => dTDP-glucose. dTTP + D-Glucose 1-phosphate <=> Diphosphate + dTDP-glucose (R02328, EC 2.7.7.24). Catalysed by glucose-1-phosphate thymidylyltransferase: CDI07_00015, CDI07_09370; UDP-N-acetylglucosamine diphosphorylase / glucose-1-phosphate thymidylyltransferase / UDP-N-acetylgalactosamine diphosphorylase / glucosamine-1-phosphate N-acetyltransferase / galactosamine-1-phosphate N-acetyltransferase: CDI07_02450.
D-Fructose => D-Fructose 6-phosphate. ATP + D-Fructose <=> ADP + D-Fructose 6-phosphate (R00760, EC 2.7.1.4). Catalysed by fructokinase: CDI07_06680.

[Compounds on the reference map, across all species]
UDP-glucose; D-Glucose; UDP-N-acetyl-alpha-D-glucosamine; UDP-alpha-D-galactose; D-Fructose 6-phosphate; D-Fructose; GDP-mannose; D-Glucose 1-phosphate; CMP-N-acetylneuraminate; N-Acetyl-D-glucosamine; D-Mannose; UDP-glucuronate; D-Xylose; UDP-D-xylose; D-Glucuronate; UDP-N-acetyl-D-galactosamine; D-Arabinose; L-Arabinose; alpha-D-Glucose; N-Acetylneuraminate; D-Mannose 6-phosphate; GDP-L-fucose; D-Glucosamine; D-Galacturonate; D-Glucosamine 6-phosphate; N-Acetyl-D-glucosamine 6-phosphate; GDP-glucose; alpha-D-Galactose 1-phosphate; Chitin; ADP-glucose; CDP-glucose; UDP-D-galacturonate; D-Mannose 1-phosphate; N-Acetyl-D-mannosamine; alpha-D-Glucose 6-phosphate; Pectin; Chitosan; UDP-L-arabinose; GDP-D-mannuronate; alpha-D-Galactose; Ferricytochrome b5; Ferrocytochrome b5; L-Fucose; UDP-N-acetylmuramate; N-Acetyl-D-galactosamine; UDP-N-acetyl-D-mannosamine; CDP-4-dehydro-6-deoxy-D-glucose; GDP-4-dehydro-6-deoxy-D-mannose; UDP-apiose; Chitobiose; CDP-abequose; UDP-L-rhamnose; GDP-L-galactose; 1,4-beta-D-Xylan; Arabinan; N-Acetylmuramate; GDP-6-deoxy-D-talose; L-Fucose 1-phosphate; GDP-6-deoxy-D-mannose; N-Glycoloyl-neuraminate; CDP-3,6-dideoxy-D-glucose; CDP-3,6-dideoxy-D-mannose; CMP-N-glycoloylneuraminate; UDP-alpha-D-galactofuranose; beta-L-Arabinose 1-phosphate; 1-Phospho-alpha-D-galacturonate; UDP-4-dehydro-6-deoxy-D-glucose; N-Acetyl-D-mannosamine 6-phosphate; CDP-4-dehydro-3,6-dideoxy-D-glucose; N-Acetyl-alpha-D-glucosamine 1-phosphate; UDP-N-acetyl-2-amino-2-deoxy-D-glucuronate; UDP-2-acetamido-4-dehydro-2,6-dideoxyglucose; UDP-2-acetamido-4-amino-2,4,6-trideoxy-alpha-D-glucose; UDP-N-acetyl-3-(1-carboxyvinyl)-D-glucosamine; D-Glucuronate 1-phosphate; D-Glucosaminide; alpha-D-Glucosamine 1-phosphate; UDP-N-acetyl-D-mannosaminouronate; N-Acetylneuraminate 9-phosphate; D-Galactosamine 6-phosphate; UDP-6-sulfoquinovose; UDP-N-acetyl-D-galactosaminuronic acid; GDP-L-gulose; UDP-L-Ara4N; UDP-L-Ara4FN; UDP-L-Ara4O; Undecaprenyl phosphate alpha-L-Ara4FN; Undecaprenyl phosphate alpha-L-Ara4N; alpha-D-Arabinopyranose 1-phosphate; N-Acetylmuramic acid 6-phosphate; GDP-D-arabinopyranose; CDP-4-dehydro-3,6-dideoxy-D-glucose epimer; CDP-ascarylose; UDP-4-keto-rhamnose; N-Acetyl-alpha-D-galactosamine 1-phosphate; UDP-L-arabinofuranose; UDP-2,3-diacetamido-2,3-dideoxy-alpha-D-glucuronate; UDP-2,3-diacetamido-2,3-dideoxy-alpha-D-mannuronate; 1,6-Anhydro-N-acetyl-beta-muramate; UDP-2-acetamido-2,6-dideoxy-beta-L-arabino-hexos-4-ulose; UDP-4-amino-4,6-dideoxy-N-acetyl-beta-L-altrosamine; UDP-2,4-bis(acetamido)-2,4,6-trideoxy-beta-L-altropyranose; 2,4-Bis(acetamido)-2,4,6-trideoxy-beta-L-altropyranose; Pseudaminic acid; CMP-pseudaminic acid; UDP-N,N'-diacetylbacillosamine; UDP-2-acetamido-3-amino-2,3-dideoxy-alpha-D-glucuronate; UDP-2-acetamido-2-deoxy-alpha-D-ribo-hex-3-uluronate; N,N'-Diacetyllegionaminate; CMP-N,N'-diacetyllegionaminate; 2,4-Diacetamido-2,4,6-trideoxy-D-mannopyranose; GDP-4-amino-4,6-dideoxy-alpha-D-mannose; GDP-4-acetamido-4,6-dideoxy-alpha-D-mannose; 3-Deoxy-D-glycero-D-galacto-non-2-ulopyranosonate; N-Acetylmuramic acid alpha-1-phosphate; 3-Deoxy-D-glycero-D-galacto-non-2-ulopyranosonate 9-phosphate; CMP-3-deoxy-D-glycero-D-galacto-non-2-ulopyranosonate; alpha-D-Galactosamine 1-phosphate

[Modules complete in this genome]
UDP-Gal biosynthesis, Gal => UDP-Gal (M00554)
UDP-GlcNAc biosynthesis, prokaryotes, Fru-6P => UDP-GlcNAc (M00909)
GDP-Man biosynthesis, Fru-6P => GDP-Man (M01000)

[Related pathways]
Glycolysis / Gluconeogenesis; Pentose and glucuronate interconversions; Fructose and mannose metabolism; Galactose metabolism; Starch and sucrose metabolism; Polyketide sugar unit biosynthesis; Acarbose and validamycin biosynthesis
